Pathway: ABC transporters - Blautia producta
KEGG pathway bpro02010
Organism: Blautia producta (Prokaryotes > Bacteria > Clostridia > Blautia)
The steps and any description are KEGG's general ones. This genome's genes are matched to them by orthology.
Class: Environmental Information Processing > Membrane transport

The ATP-binding cassette (ABC) transporters form one of the largest known protein families, and are widespread in bacteria, archaea, and eukaryotes. They couple ATP hydrolysis to active transport of a wide variety of substrates such as ions, sugars, lipids, sterols, peptides, proteins, and drugs. The structure of a prokaryotic ABC transporter usually consists of three components; typically two integral membrane proteins each having six transmembrane segments, two peripheral proteins that bind and hydrolyze ATP, and a periplasmic (or lipoprotein) substrate-binding protein. Many of the genes for the three components form operons as in fact observed in many bacterial and archaeal genomes. On the other hand, in a typical eukaryotic ABC transporter, the membrane spanning protein and the ATP-binding protein are fused, forming a multi-domain protein with the membrane-spanning domain (MSD) and the nucleotide-binding domain (NBD).

Interactions and regulation (reference wiring, genes placed by orthology):
* Key: -> activation, -| inhibition, => induced expression, =| repressed expression, --- binding, -+- dissociation, ..> indirect effect, -/- lost interaction, ... state change.
* Orthophosphate is linked to the complex of pstB3 + pstA2 + pstC + pstS2 (relation type not given)
* Teichoic acid is linked to the complex of tagH_1/tagH_2 + tagG (relation type not given)
* Bacitracin is linked to the complex of drrA_6 + PMF13cell1_04058 [bcrB]/PMF13cell1_04059 [bcrB] (relation type not given)
* Spermidine/Putrescine is linked to the complex of potA_2/potA_3 + potB_1/potB_2 + potD_1/ydcV + potD_1/potD_2 (relation type not given)
* Fe3+ is linked to the complex of potA_1 + PMF13cell1_01422 [afuB] + PMF13cell1_01421 [afuA] (relation type not given)
* Molybdate is linked to the complex of fbpC_2 + modB + modA (relation type not given)
* Lipoprotein is linked to lolD_4 (relation type not given)
* Bacitracin is linked to the complex of yxdL_5 + yxdM_1 (relation type not given)
* L-Arginine/L-Lysine/L-Histidine is linked to the complex of artP + artQ + artM_2 (relation type not given)
* Ciprofloxacin/Norfloxacin/Moxifloxacin is linked to the complex of PMF13cell1_04644 [fluoroquinolone transport system ATP-binding protein]/PMF13cell1_05260 [fluoroquinolone transport system ATP-binding protein] + PMF13cell1_04645 [fluoroquinolone transport system permease protein]/PMF13cell1_05259 [fluoroquinolone transport system permease protein] + PMF13cell1_04646 [fluoroquinolone transport system permease protein]/PMF13cell1_05258 [fluoroquinolone transport system permease protein] (relation type not given)
* Maltose/Maltodextrin is linked to sugC_1/sugC_2/ugpC (relation type not given)
* Betaine/Choline/L-Proline is linked to the complex of gbuA_1 + opuAB + opuAC (relation type not given)
* Betaine/Choline/L-Proline is linked to the complex of opuBA + opuBB/opuCD + opuBC (relation type not given)
* Galactose oligosaccharide/Cyclomaltodextrin/Maltodextrin is linked to the complex of sugC_1/sugC_2/ugpC + malG + malF + cycB_4 (relation type not given)
* Melibiose/Raffinose/Isomaltotriose is linked to the complex of sugC_1/sugC_2/ugpC + araQ_1 group (araQ_1, ycjP_1, sugB_1, araQ_7, araQ_10, sugB_5, ycjP_5, araQ_14, araQ_16, araQ_17, sugB_7, araQ_29, araQ_34, araQ_37, sugB_10, araQ_43, araQ_44, araQ_49, araQ_50, ycjP_8, araQ_53, araQ_54, sugB_14) + lacF_1 group (lacF_1, araP_1, lacF_6, ugpA_1, lacF_9, lacF_11, lacF_12, sugA_1, araP_8, ugpA_3, araP_10, araP_12, lacF_19, lacF_22, araP_16, araP_17, lacF_29, ycjO_5, araP_21, araP_22, lacF_31, ycjO_6) + msmE_1 group (msmE_1, msmE_2, msmE_3, msmE_4, msmE_5, msmE_6, msmE_7, msmE_8, msmE_9, msmE_10, msmE_12, msmE_13, msmE_15, msmE_17, msmE_18, msmE_19, msmE_21, msmE_22, msmE_23, msmE_24, msmE_25, msmE_26, msmE_28, msmE_29, msmE_30, msmE_31, PMF13cell1_01530 [msmE], PMF13cell1_02732 [msmE], PMF13cell1_02970 [msmE]) (relation type not given)
* Lactose/L-Arabinose is linked to the complex of lacG_1/lacG_4 + lacF_4/lacF_32 + lacE_2 group (lacE_2, lacE_3, lacE_4, lacE_6) (relation type not given)
* Mannitol/D-Sorbitol is linked to sugC_1/sugC_2/ugpC (relation type not given)
* Urea is linked to the complex of livF + artM_1 + PMF13cell1_01096 [urtC] + livH + amiC (relation type not given)
* Sucrose/Maltose/alpha,alpha-Trehalose is linked to sugC_1/sugC_2/ugpC (relation type not given)
* Aldotetraouronic acid is linked to the complex of araQ_4 group (araQ_4, araQ_9, araQ_19, araQ_20, araQ_22, araQ_24, araQ_25, araQ_31, araQ_33) + yteP_1 group (yteP_1, yteP_2, yteP_3, yteP_4, yteP_5, yteP_6, yteP_7, yteP_8, yteP_9) + lipO_1 group (lipO_1, lipO_2, lipO_3, lipO_4, PMF13cell1_00873 [lplA], PMF13cell1_00879 [lplA], PMF13cell1_01699 [lplA], PMF13cell1_01710 [lplA], PMF13cell1_01713 [lplA], PMF13cell1_01819 [lplA], PMF13cell1_02544 [lplA], PMF13cell1_02666 [lplA], PMF13cell1_05284 [lplA]) (relation type not given)
* alpha,alpha-Trehalose/Maltose is linked to the complex of sugB_4/sugB_6 + ugpA_2/sugA_2/sugA_3 + PMF13cell1_01150 [thuE]/PMF13cell1_01638 [thuE] (relation type not given)
* Cellobiose is linked to the complex of sugC_1/sugC_2/ugpC + araQ_3 group (araQ_3, araQ_47, araQ_52, araQ_55) + lacF_3 group (lacF_3, lacF_28, lacF_30, lacF_34) + lacE_1 group (lacE_1, lacE_5, PMF13cell1_04425 [cebE], PMF13cell1_05287 [cebE]) (relation type not given)
* alpha-1,5-L-Arabinobiose/alpha-1,5-L-Arabinotriose/alpha-1,5-L-Arabinotetraose is linked to the complex of sugC_1/sugC_2/ugpC + araQ_13/araQ_21/araQ_40 + araP_6/araP_9/araP_15 + araN_2/araN_3/araN_5 (relation type not given)
* Chitobiose is linked to sugC_1/sugC_2/ugpC (relation type not given)
* D-Glucose/D-Mannose is linked to sugC_1/sugC_2/ugpC (relation type not given)
* Adenosine/Inosine/Uridine is linked to the complex of tmpC/PMF13cell1_02128 [bmpA] + PMF13cell1_02131 [nupC]/PMF13cell1_05098 [nupC] + mglA_1/xylG + PMF13cell1_02130 [nupB]/PMF13cell1_05099 [nupB] (relation type not given)
* Methyl beta-D-galactoside is linked to the complex of mglA_3 + mglC + mglB_1/mglB_2 (relation type not given)
* AI-2/D-Ribose/D-Xylose is linked to the complex of rbsA/mglA_2 + rbsC + alsB_1/rbsB/alsB_3 (relation type not given)
* Cobalt ion is linked to the complex of cbiQ + cbiM + ecfA3 + cbiN (relation type not given)
* Nickel is linked to the complex of cbiQ + cbiM + ecfA3 (relation type not given)
* Biotin is linked to bioY (relation type not given)
* Biotin is linked to the complex of ecfT_1/ecfT_2/ecfT_3 + ecfA1 + bioY + ecfA2 (relation type not given)

Genes:
* gbuA_1 (PMF13cell1_00499): Glycine betaine/carnitine transport ATP-binding protein GbuA [K02000; EC 7.6.2.9]
* opuAB (PMF13cell1_00498): Glycine betaine transport system permease protein OpuAB [K02001]
* opuAC (PMF13cell1_00497): Glycine betaine-binding protein OpuAC [K02002]
* ecfA3 (PMF13cell1_04250): Energy-coupling factor transporter ATP-binding protein EcfA3 [K02006]
* cbiM (PMF13cell1_04247): Cobalt transport protein CbiM [K02007]
* cbiQ (PMF13cell1_04249): Cobalt transport protein CbiQ [K02008]
* cbiN (PMF13cell1_04248): Cobalt transport protein CbiN [K02009]
* potA_1 (PMF13cell1_01423): Spermidine/putrescine import ATP-binding protein PotA [K02010; EC 7.2.2.7]
* PMF13cell1_01422: hypothetical protein [K02011]
* PMF13cell1_01421: hypothetical protein [K02012]
* fbpC_2 (PMF13cell1_04392): Fe(3+) ions import ATP-binding protein FbpC [K02017; EC 7.3.2.5]
* modB (PMF13cell1_04393): Molybdenum transport system permease protein ModB [K02018]
* modA (PMF13cell1_04394): Molybdate-binding periplasmic protein [K02020]
* pstB3 (PMF13cell1_01178): Phosphate import ATP-binding protein PstB 3 [K02036; EC 7.3.2.1]
* pstC (PMF13cell1_01176): Phosphate transport system permease protein PstC [K02037]
* pstA2 (PMF13cell1_01177): Phosphate transport system permease protein PstA 2 [K02038]
* pstS2 (PMF13cell1_01175): Phosphate-binding protein PstS 2 [K02040]
* bioY (PMF13cell1_05087): Biotin transporter BioY [K03523]
* opuBC (PMF13cell1_03824): Choline-binding protein [K05845]
* opuBB (PMF13cell1_03822): Choline transport system permease protein OpuBB [K05846]
* opuCD (PMF13cell1_03823): Carnitine transport permease protein OpuCD [K05846]
* opuBA (PMF13cell1_03821): Choline transport ATP-binding protein OpuBA [K05847; EC 7.6.2.9]
* rbsD (PMF13cell1_05430): D-ribose pyranase [K06726; EC 5.4.99.62]
* PMF13cell1_02128: Purine-binding protein [K07335]
* tmpC (PMF13cell1_05097): Membrane lipoprotein TmpC [K07335]
* tagG (PMF13cell1_04977): Teichoic acid translocation permease protein TagG [K09692]
* tagH_1 (PMF13cell1_04961): Teichoic acids export ATP-binding protein TagH [K09693; EC 7.5.2.4]
* tagH_2 (PMF13cell1_04976): Teichoic acids export ATP-binding protein TagH [K09693; EC 7.5.2.4]
* lolD_4 (PMF13cell1_03918): Lipoprotein-releasing system ATP-binding protein LolD [K09810; EC 7.6.2.-]
* ftsX (PMF13cell1_02013): Cell division protein FtsX [K09811]
* ftsE (PMF13cell1_02012): Cell division ATP-binding protein FtsE [K09812]
* sugC_1 (PMF13cell1_01047): Trehalose import ATP-binding protein SugC [K10112; EC 7.5.2.-]
* sugC_2 (PMF13cell1_03473): Trehalose import ATP-binding protein SugC [K10112; EC 7.5.2.-]
* ugpC (PMF13cell1_03474): sn-glycerol-3-phosphate import ATP-binding protein UgpC [K10112; EC 7.5.2.-]
* msmE_1 (PMF13cell1_00055): Multiple sugar-binding protein [K10117]
* msmE_2 (PMF13cell1_00201): Multiple sugar-binding protein [K10117]
* msmE_3 (PMF13cell1_00618): Multiple sugar-binding protein [K10117]
* msmE_4 (PMF13cell1_00707): Multiple sugar-binding protein [K10117]
* msmE_5 (PMF13cell1_00946): Multiple sugar-binding protein [K10117]
* msmE_6 (PMF13cell1_00947): Multiple sugar-binding protein [K10117]
* msmE_7 (PMF13cell1_01283): Multiple sugar-binding protein [K10117]
* msmE_8 (PMF13cell1_01306): Multiple sugar-binding protein [K10117]
* msmE_9 (PMF13cell1_01324): Multiple sugar-binding protein [K10117]
* msmE_10 (PMF13cell1_01516): Multiple sugar-binding protein [K10117]
* PMF13cell1_01530: hypothetical protein [K10117]
* msmE_12 (PMF13cell1_01596): Putative binding protein MsmE [K10117]
* msmE_13 (PMF13cell1_01648): Putative binding protein MsmE [K10117]
* msmE_15 (PMF13cell1_01845): Multiple sugar-binding protein [K10117]
* msmE_17 (PMF13cell1_02157): Multiple sugar-binding protein [K10117]
* msmE_18 (PMF13cell1_02460): Multiple sugar-binding protein [K10117]
* msmE_19 (PMF13cell1_02517): Multiple sugar-binding protein [K10117]
* PMF13cell1_02732: hypothetical protein [K10117]
* msmE_21 (PMF13cell1_02857): Multiple sugar-binding protein [K10117]
* PMF13cell1_02970: hypothetical protein [K10117]
* msmE_22 (PMF13cell1_03314): Multiple sugar-binding protein [K10117]
* msmE_23 (PMF13cell1_03324): Multiple sugar-binding protein [K10117]
* msmE_24 (PMF13cell1_03697): Multiple sugar-binding protein [K10117]
* msmE_25 (PMF13cell1_04747): Multiple sugar-binding protein [K10117]
* msmE_26 (PMF13cell1_04815): Multiple sugar-binding protein [K10117]
* msmE_28 (PMF13cell1_05062): Multiple sugar-binding protein [K10117]
* msmE_29 (PMF13cell1_05141): Multiple sugar-binding protein [K10117]
* msmE_30 (PMF13cell1_05157): Multiple sugar-binding protein [K10117]
* msmE_31 (PMF13cell1_05428): Multiple sugar-binding protein [K10117]
* lacF_1 (PMF13cell1_00054): Lactose transport system permease protein LacF [K10118]
* araP_1 (PMF13cell1_00200): L-arabinose transport system permease protein AraP [K10118]
* lacF_6 (PMF13cell1_00617): Lactose transport system permease protein LacF [K10118]
* ugpA_1 (PMF13cell1_00706): sn-glycerol-3-phosphate transport system permease protein UgpA [K10118]
* lacF_9 (PMF13cell1_00945): Lactose transport system permease protein LacF [K10118]
* lacF_11 (PMF13cell1_01282): Lactose transport system permease protein LacF [K10118]
* lacF_12 (PMF13cell1_01323): Lactose transport system permease protein LacF [K10118]
* sugA_1 (PMF13cell1_01514): Trehalose transport system permease protein SugA [K10118]
* araP_8 (PMF13cell1_01597): L-arabinose transport system permease protein AraP [K10118]
* ugpA_3 (PMF13cell1_01649): sn-glycerol-3-phosphate transport system permease protein UgpA [K10118]
* araP_10 (PMF13cell1_01846): L-arabinose transport system permease protein AraP [K10118]
* araP_12 (PMF13cell1_02461): L-arabinose transport system permease protein AraP [K10118]
* lacF_19 (PMF13cell1_02733): Lactose transport system permease protein LacF [K10118]
* lacF_22 (PMF13cell1_02971): Lactose transport system permease protein LacF [K10118]
* araP_16 (PMF13cell1_03315): L-arabinose transport system permease protein AraP [K10118]
* araP_17 (PMF13cell1_03325): L-arabinose transport system permease protein AraP [K10118]
* lacF_29 (PMF13cell1_04744): Lactose transport system permease protein LacF [K10118]
* ycjO_5 (PMF13cell1_04814): Inner membrane ABC transporter permease protein YcjO [K10118]
* araP_21 (PMF13cell1_05061): L-arabinose transport system permease protein AraP [K10118]
* araP_22 (PMF13cell1_05140): L-arabinose transport system permease protein AraP [K10118]
* lacF_31 (PMF13cell1_05156): Lactose transport system permease protein LacF [K10118]
* ycjO_6 (PMF13cell1_05427): Inner membrane ABC transporter permease protein YcjO [K10118]
* araQ_1 (PMF13cell1_00053): L-arabinose transport system permease protein AraQ [K10119]
* ycjP_1 (PMF13cell1_00199): Inner membrane ABC transporter permease protein YcjP [K10119]
* sugB_1 (PMF13cell1_00616): Trehalose transport system permease protein SugB [K10119]
* araQ_7 (PMF13cell1_00705): L-arabinose transport system permease protein AraQ [K10119]
* araQ_10 (PMF13cell1_00944): L-arabinose transport system permease protein AraQ [K10119]
* sugB_5 (PMF13cell1_01281): Trehalose transport system permease protein SugB [K10119]
* ycjP_5 (PMF13cell1_01322): Inner membrane ABC transporter permease protein YcjP [K10119]
* araQ_14 (PMF13cell1_01515): L-arabinose transport system permease protein AraQ [K10119]
* araQ_16 (PMF13cell1_01598): L-arabinose transport system permease protein AraQ [K10119]
* araQ_17 (PMF13cell1_01650): L-arabinose transport system permease protein AraQ [K10119]
* sugB_7 (PMF13cell1_01847): Trehalose transport system permease protein SugB [K10119]
* araQ_29 (PMF13cell1_02462): L-arabinose transport system permease protein AraQ [K10119]
* araQ_34 (PMF13cell1_02734): L-arabinose transport system permease protein AraQ [K10119]
* araQ_37 (PMF13cell1_02859): L-arabinose transport system permease protein AraQ [K10119]
* sugB_10 (PMF13cell1_02972): Trehalose transport system permease protein SugB [K10119]
* araQ_43 (PMF13cell1_03316): L-arabinose transport system permease protein AraQ [K10119]
* araQ_44 (PMF13cell1_03326): L-arabinose transport system permease protein AraQ [K10119]
* araQ_49 (PMF13cell1_04743): L-arabinose transport system permease protein AraQ [K10119]
* araQ_50 (PMF13cell1_04813): L-arabinose transport system permease protein AraQ [K10119]
* ycjP_8 (PMF13cell1_05060): Inner membrane ABC transporter permease protein YcjP [K10119]
* araQ_53 (PMF13cell1_05139): L-arabinose transport system permease protein AraQ [K10119]
* araQ_54 (PMF13cell1_05155): L-arabinose transport system permease protein AraQ [K10119]
* sugB_14 (PMF13cell1_05426): Trehalose transport system permease protein SugB [K10119]
* lacE_2 (PMF13cell1_00262): Lactose-binding protein [K10188]
* lacE_3 (PMF13cell1_00918): Lactose-binding protein [K10188]
* lacE_4 (PMF13cell1_02358): Lactose-binding protein [K10188]
* lacE_6 (PMF13cell1_05169): Lactose-binding protein [K10188]
* lacF_4 (PMF13cell1_00264): Lactose transport system permease protein LacF [K10189]
* lacF_32 (PMF13cell1_05168): Lactose transport system permease protein LacF [K10189]
* lacG_1 (PMF13cell1_00263): Lactose transport system permease protein LacG [K10190]
* lacG_4 (PMF13cell1_05167): Lactose transport system permease protein LacG [K10190]
* PMF13cell1_01150: hypothetical protein [K10236]
* PMF13cell1_01638: putative ABC transporter-binding protein [K10236]
* ugpA_2 (PMF13cell1_01149): sn-glycerol-3-phosphate transport system permease protein UgpA [K10237]
* sugA_2 (PMF13cell1_01639): Trehalose transport system permease protein SugA [K10237]
* sugA_3 (PMF13cell1_05367): Trehalose transport system permease protein SugA [K10237]
* sugB_4 (PMF13cell1_01148): Trehalose transport system permease protein SugB [K10238]
* sugB_6 (PMF13cell1_01640): Trehalose transport system permease protein SugB [K10238]
* lacE_1 (PMF13cell1_00217): Lactose-binding protein [K10240]
* PMF13cell1_04425: hypothetical protein [K10240]
* lacE_5 (PMF13cell1_05084): Lactose-binding protein [K10240]
* PMF13cell1_05287: hypothetical protein [K10240]
* lacF_3 (PMF13cell1_00216): Lactose transport system permease protein LacF [K10241]
* lacF_28 (PMF13cell1_04424): Lactose transport system permease protein LacF [K10241]
* lacF_30 (PMF13cell1_05083): Lactose transport system permease protein LacF [K10241]
* lacF_34 (PMF13cell1_05286): Lactose transport system permease protein LacF [K10241]
* araQ_3 (PMF13cell1_00215): L-arabinose transport system permease protein AraQ [K10242]
* araQ_47 (PMF13cell1_04423): L-arabinose transport system permease protein AraQ [K10242]
* araQ_52 (PMF13cell1_05082): L-arabinose transport system permease protein AraQ [K10242]
* araQ_55 (PMF13cell1_05285): L-arabinose transport system permease protein AraQ [K10242]
* alsB_1 (PMF13cell1_01042): D-allose-binding periplasmic protein [K10439]
* rbsB (PMF13cell1_02943): Ribose import binding protein RbsB [K10439]
* alsB_3 (PMF13cell1_05553): D-allose-binding periplasmic protein [K10439]
* rbsC (PMF13cell1_02945): Ribose import permease protein RbsC [K10440]
* rbsA (PMF13cell1_02944): Ribose import ATP-binding protein RbsA [K10441; EC 7.5.2.7]
* mglA_2 (PMF13cell1_02950): Galactose/methyl galactoside import ATP-binding protein MglA [K10441; EC 7.5.2.7]
* mglB_1 (PMF13cell1_05208): D-galactose-binding periplasmic protein [K10540]
* mglB_2 (PMF13cell1_05214): D-galactose-binding periplasmic protein [K10540]
* mglC (PMF13cell1_05212): Galactoside transport system permease protein MglC [K10541]
* mglA_3 (PMF13cell1_05213): Galactose/methyl galactoside import ATP-binding protein MglA [K10542; EC 7.5.2.11]
* potD_1 (PMF13cell1_02777): Spermidine/putrescine-binding periplasmic protein [K11069, K11070]
* potD_2 (PMF13cell1_04591): Spermidine/putrescine-binding periplasmic protein [K11069]
* ydcV (PMF13cell1_04592): Inner membrane ABC transporter permease protein YdcV [K11070]
* potB_1 (PMF13cell1_02778): Spermidine/putrescine transport system permease protein PotB [K11071]
* potB_2 (PMF13cell1_04593): Spermidine/putrescine transport system permease protein PotB [K11071]
* potA_2 (PMF13cell1_02779): Spermidine/putrescine import ATP-binding protein PotA [K11072; EC 7.6.2.11]
* potA_3 (PMF13cell1_04594): Spermidine/putrescine import ATP-binding protein PotA [K11072; EC 7.6.2.11]
* yxdL_5 (PMF13cell1_04127): ABC transporter ATP-binding protein YxdL [K11631]
* yxdM_1 (PMF13cell1_04126): ABC transporter permease protein YxdM [K11632]
* amiC (PMF13cell1_01098): Aliphatic amidase expression-regulating protein [K11959]
* livH (PMF13cell1_01097): High-affinity branched-chain amino acid transport system permease protein LivH [K11960]
* PMF13cell1_01096: hypothetical protein [K11961]
* artM_1 (PMF13cell1_01095): Arginine transport ATP-binding protein ArtM [K11962]
* livF (PMF13cell1_01094): High-affinity branched-chain amino acid transport ATP-binding protein LivF [K11963]
* PMF13cell1_00650: putative ABC transporter ATP-binding protein [K14698; EC 7.-.-.-]
* irtA (PMF13cell1_02556): Iron import ATP-binding/permease protein IrtA [K14698; EC 7.-.-.-]
* PMF13cell1_00649: Putative multidrug export ATP-binding/permease protein [K14699; EC 7.-.-.-]
* PMF13cell1_02557: Putative multidrug export ATP-binding/permease protein [K14699; EC 7.-.-.-]
* cycB_4 (PMF13cell1_02915): Cyclodextrin-binding protein [K15770]
* malF (PMF13cell1_02916): Maltose transport system permease protein MalF [K15771]
* malG (PMF13cell1_02917): Maltose transport system permease protein MalG [K15772]
* ecfT_1 (PMF13cell1_00652): Energy-coupling factor transporter transmembrane protein EcfT [K16785]
* ecfT_2 (PMF13cell1_01398): Energy-coupling factor transporter transmembrane protein EcfT [K16785]
* ecfT_3 (PMF13cell1_03071): Energy-coupling factor transporter transmembrane protein EcfT [K16785]
* ecfA1 (PMF13cell1_03069): Energy-coupling factor transporter ATP-binding protein EcfA1 [K16786; EC 7.-.-.-]
* ecfA2 (PMF13cell1_03070): Energy-coupling factor transporter ATP-binding protein EcfA2 [K16787; EC 7.-.-.-]
* PMF13cell1_04646: hypothetical protein [K16905]
* PMF13cell1_05258: hypothetical protein [K16905]
* PMF13cell1_04645: hypothetical protein [K16906]
* PMF13cell1_05259: hypothetical protein [K16906]
* PMF13cell1_04644: Fluoroquinolones export ATP-binding protein [K16907; EC 7.6.2.-]
* PMF13cell1_05260: Fluoroquinolones export ATP-binding protein [K16907; EC 7.6.2.-]
* PMF13cell1_04383: hypothetical protein [K16919]
* ytrB_1 (PMF13cell1_04384): ABC transporter ATP-binding protein YtrB [K16921]
* artQ (PMF13cell1_04661): Arginine transport system permease protein ArtQ [K17077]
* araN_2 (PMF13cell1_01384): putative arabinose-binding protein [K17234]
* araN_3 (PMF13cell1_01765): putative arabinose-binding protein [K17234]
* araN_5 (PMF13cell1_03260): putative arabinose-binding protein [K17234]
* araP_6 (PMF13cell1_01383): L-arabinose transport system permease protein AraP [K17235]
* araP_9 (PMF13cell1_01766): L-arabinose transport system permease protein AraP [K17235]
* araP_15 (PMF13cell1_03261): L-arabinose transport system permease protein AraP [K17235]
* araQ_13 (PMF13cell1_01382): L-arabinose transport system permease protein AraQ [K17236]
* araQ_21 (PMF13cell1_01767): L-arabinose transport system permease protein AraQ [K17236]
* araQ_40 (PMF13cell1_03262): L-arabinose transport system permease protein AraQ [K17236]
* lipO_1 (PMF13cell1_00341): Lipoprotein LipO [K17318]
* PMF13cell1_00873: hypothetical protein [K17318]
* PMF13cell1_00879: hypothetical protein [K17318]
* lipO_2 (PMF13cell1_01693): Lipoprotein LipO [K17318]
* PMF13cell1_01699: hypothetical protein [K17318]
* PMF13cell1_01710: hypothetical protein [K17318]
* PMF13cell1_01713: hypothetical protein [K17318]
* PMF13cell1_01819: hypothetical protein [K17318]
* lipO_3 (PMF13cell1_01905): Lipoprotein LipO [K17318]
* lipO_4 (PMF13cell1_01921): Lipoprotein LipO [K17318]
* PMF13cell1_02544: hypothetical protein [K17318]
* PMF13cell1_02666: hypothetical protein [K17318]
* PMF13cell1_05284: hypothetical protein [K17318]
* yteP_1 (PMF13cell1_00343): putative multiple-sugar transport system permease YteP [K17319]
* yteP_2 (PMF13cell1_00875): putative multiple-sugar transport system permease YteP [K17319]
* yteP_3 (PMF13cell1_01691): putative multiple-sugar transport system permease YteP [K17319]
* yteP_4 (PMF13cell1_01711): putative multiple-sugar transport system permease YteP [K17319]
* yteP_5 (PMF13cell1_01820): putative multiple-sugar transport system permease YteP [K17319]
* yteP_6 (PMF13cell1_01904): putative multiple-sugar transport system permease YteP [K17319]
* yteP_7 (PMF13cell1_01919): putative multiple-sugar transport system permease YteP [K17319]
* yteP_8 (PMF13cell1_02545): putative multiple-sugar transport system permease YteP [K17319]
* yteP_9 (PMF13cell1_02664): putative multiple-sugar transport system permease YteP [K17319]
* araQ_4 (PMF13cell1_00342): L-arabinose transport system permease protein AraQ [K17320]
* araQ_9 (PMF13cell1_00874): L-arabinose transport system permease protein AraQ [K17320]
* araQ_19 (PMF13cell1_01692): L-arabinose transport system permease protein AraQ [K17320]
* araQ_20 (PMF13cell1_01712): L-arabinose transport system permease protein AraQ [K17320]
* araQ_22 (PMF13cell1_01821): L-arabinose transport system permease protein AraQ [K17320]
* araQ_24 (PMF13cell1_01906): L-arabinose transport system permease protein AraQ [K17320]
* araQ_25 (PMF13cell1_01920): L-arabinose transport system permease protein AraQ [K17320]
* araQ_31 (PMF13cell1_02546): L-arabinose transport system permease protein AraQ [K17320]
* araQ_33 (PMF13cell1_02665): L-arabinose transport system permease protein AraQ [K17320]
* yheS (PMF13cell1_02308): putative ABC transporter ATP-binding protein YheS [K18231]
* PMF13cell1_01864: putative ABC transporter ATP-binding protein [K18887]
* PMF13cell1_02059: putative ABC transporter ATP-binding protein [K18887]
* PMF13cell1_02867: putative ABC transporter ATP-binding protein [K18887]
* PMF13cell1_03495: putative ABC transporter ATP-binding protein [K18887]
* PMF13cell1_03667: putative ABC transporter ATP-binding protein [K18887]
* PMF13cell1_04875: putative ABC transporter ATP-binding protein [K18887]
* PMF13cell1_01865: putative ABC transporter ATP-binding protein [K18888]
* PMF13cell1_02058: putative ABC transporter ATP-binding protein [K18888]
* PMF13cell1_02866: putative ABC transporter ATP-binding protein [K18888]
* PMF13cell1_03496: putative ABC transporter ATP-binding protein [K18888]
* PMF13cell1_03666: putative ABC transporter ATP-binding protein [K18888]
* PMF13cell1_04874: putative ABC transporter ATP-binding protein [K18888]
* drrA_6 (PMF13cell1_04060): Daunorubicin/doxorubicin resistance ATP-binding protein DrrA [K19309]
* PMF13cell1_04058: hypothetical protein [K19310]
* PMF13cell1_04059: hypothetical protein [K19310]
* ettA_2 (PMF13cell1_03975): Energy-dependent translational throttle protein EttA [K19350]
* drrA_7 (PMF13cell1_05248): Daunorubicin/doxorubicin resistance ATP-binding protein DrrA [K20459]
* ybhF (PMF13cell1_05384): putative ABC transporter ATP-binding protein YbhF [K20459]
* PMF13cell1_05249: hypothetical protein [K20460]
* PMF13cell1_05383: hypothetical protein [K20460]
* PMF13cell1_05250: hypothetical protein [K20461]
* PMF13cell1_05382: hypothetical protein [K20461]
* yxlF_8 (PMF13cell1_05189): putative ABC transporter ATP-binding protein YxlF [K20490]
* PMF13cell1_05188: hypothetical protein [K20491]
* PMF13cell1_05187: hypothetical protein [K20492]
* artP (PMF13cell1_04662): Arginine-binding extracellular protein ArtP [K23059]
* artM_2 (PMF13cell1_04660): Arginine transport ATP-binding protein ArtM [K23060; EC 7.4.2.1]
* PMF13cell1_02130: hypothetical protein [K23535]
* PMF13cell1_05099: hypothetical protein [K23535]
* PMF13cell1_02131: hypothetical protein [K23536]
* PMF13cell1_05098: hypothetical protein [K23536]
* mglA_1 (PMF13cell1_02129): Galactose/methyl galactoside import ATP-binding protein MglA [K23537]
* xylG (PMF13cell1_05100): Xylose import ATP-binding protein XylG [K23537]
